One subsystem of Enterococcus_faeciumNCTC7171_GCF_900447735.1_genome.RAST.mdl (ModelSEED/MicrobiomeNotebooks), a genome-scale metabolic model of an organism or community that the file does not name: 3 reactions.
The model file names no subsystems; reactions are grouped by the subsystem or pathway that their identifiers have in BiGG, VMH, KEGG or MetaCyc, so a group may be only a fragment of its pathway.

reaction | equation | compartment | EC | gene rule | PMID
5-Methyltetrahydropteroyltri-L-glutamate:L-homocysteine S-methyltransferase | Homocysteine + 5-Methyltetrahydropteroyltri-L-glutamate → Tetrahydropteroyltri-L-glutamate + L-Methionine | cytosol_0 | 2.1.1.14 | - | -
L-Cysteine hydrogen-sulfide-lyase (deaminating; pyruvate-forming) | NH3 + H+ + H2S + Pyruvate → L-Cysteine + H2O | cytosol_0 | 4.1.99.1, 4.4.1.1, 4.4.1.28 | - | -
S-Adenosyl-L-homocysteine hydrolase | Homocysteine + Adenosine → S-Adenosyl-homocysteine + H2O | cytosol_0 | 3.3.1.1 | - | -

Subsystem: Cysteine and methionine metabolism